Glycolysis/gluconeogenesis in Enterococcus faecalis UAA409
Subsystem of AGORA2 Enterococcus faecalis UAA409, a genome-scale metabolic model of Enterococcus faecalis UAA409, version 2.01. It holds 30 reactions and 38 genes.

1. 6-phospho-beta-glucosidase (6PHBG), EC 3.2.1.86
   Water + Salicin 6-phosphate => 2-(Hydroxymethyl)phenol + D-Glucose 6-phosphate  (cytosol)
   Genes: UIU_RS10245 or UIU_RS16215 or UIU_RS08435 or UIU_RS09265 or UIU_RS18295 or UIU_RS16115 or UIU_RS16210 or UIU_RS14015

2. alpha-D-Glucose 6-phosphate ketol-isomerase (G6PI), EC 5.3.1.9
   D-Glucose 6-phosphate <=> beta-D-glucose 6-phosphate  (cytosol)
   Genes: UIU_RS09290

3. beta-D-Glucose 6-phosphate ketol-isomerase (G6PI3), EC 5.3.1.9
   beta-D-glucose 6-phosphate <=> D-Fructose 6-phosphate  (cytosol)
   Genes: UIU_RS09290

4. Phosphofructokinase (PFK), EC 2.7.1.11
   ATP + D-Fructose 6-phosphate => ADP + D-Fructose 1,6-bisphosphate + proton  (cytosol)
   Genes: 1158637.3.798_22.peg

5. Fructose-Bisphosphate Aldolase (FBA), EC 4.1.2.13
   D-Fructose 1,6-bisphosphate <=> Dihydroxyacetone phosphate + Glyceraldehyde 3-phosphate  (cytosol)
   Genes: 1158637.3.916_5.peg

6. Triose-Phosphate Isomerase (TPI), EC 5.3.1.1
   Dihydroxyacetone phosphate <=> Glyceraldehyde 3-phosphate  (cytosol)
   Genes: 1158637.3.1660_45.peg or 1158637.3.1908_45.peg

7. Glyceraldehyde-3-Phosphate Dehydrogenase (GAPD), EC 1.2.1.12, 1.2.1.59
   Glyceraldehyde 3-phosphate + Nicotinamide adenine dinucleotide + hydrogenphosphate <=> 3-Phospho-D-glyceroyl phosphate + proton + Nicotinamide adenine dinucleotide - reduced  (cytosol)

8. Phosphoglycerate Kinase (PGK), EC 2.7.2.3
   3-Phospho-D-glycerate + ATP <=> 3-Phospho-D-glyceroyl phosphate + ADP  (cytosol)
   Genes: 1158637.3.1661_30.peg

9. Fructose-Bisphosphatase (FBP), EC 3.1.3.11
   D-Fructose 1,6-bisphosphate + Water => D-Fructose 6-phosphate + hydrogenphosphate  (cytosol)
   Genes: 1158637.3.1247_9.peg

10. Glucose-6-Phosphate Isomerase (PGI), EC 5.3.1.9
   D-Glucose 6-phosphate <=> D-Fructose 6-phosphate  (cytosol)
   Genes: 1158637.3.1159_27.peg

11. phosphoglucomutase (PGMT2), EC 5.4.2.2
   beta D-Glucose 1-phosphate <=> beta-D-glucose 6-phosphate  (cytosol)
   Genes: UIU_RS04155 or UIU_RS06970

12. Phosphoglucomutase (PGMT), EC 5.4.2.2, 5.4.2.5, 5.4.2.8
   D-Glucose 1-phosphate <=> D-Glucose 6-phosphate  (cytosol)

13. Salicin 6 phosphate glucohydrolase (6PHBG2), EC 3.2.1.86
   Water + Salicin 6-phosphate => 2-(Hydroxymethyl)phenol + beta-D-glucose 6-phosphate  (cytosol)
   Genes: UIU_RS14015 or UIU_RS18295 or UIU_RS16115 or UIU_RS16210 or UIU_RS09265 or UIU_RS10245 or UIU_RS08435 or UIU_RS16215

14. Arbutin 6-phosphate glucohydrolase (AB6PGH), EC 3.2.1.86
   Arbutin 6-phosphate + Water => D-Glucose 6-phosphate + Hydroquinone  (cytosol)
   Genes: UIU_RS08435 or UIU_RS16215 or UIU_RS10245 or UIU_RS09265 or UIU_RS16115 or UIU_RS16210 or UIU_RS18295 or UIU_RS14015

15. Arbutin 6-phosphate glucohydrolase (AB6PGH2), EC 3.2.1.86
   Arbutin 6-phosphate + Water => beta-D-glucose 6-phosphate + Hydroquinone  (cytosol)
   Genes: UIU_RS16215 or UIU_RS08435 or UIU_RS10245 or UIU_RS09265 or UIU_RS16210 or UIU_RS16115 or UIU_RS18295 or UIU_RS14015

16. Acetyl Coenzyme A Synthetase (ACS), EC 6.2.1.1
   Acetate + ATP + Coenzyme A => Acetyl-CoA + AMP + Diphosphate  (cytosol)

17. pyruvate dehydrogenase (dihydrolipoamide) reversible (PDHbr), EC 2.3.1.12
   S-Acetyldihydrolipoamide + Coenzyme A <=> Acetyl-CoA + dihydrolipoamide  (cytosol)
   Genes: UIU_RS08990

18. pyruvate dehydrogenase (dihydrolipoamide dehydrogenase) (PDHc), EC 1.8.1.4
   dihydrolipoamide + Nicotinamide adenine dinucleotide => proton + lipoamide + Nicotinamide adenine dinucleotide - reduced  (cytosol)
   Genes: UIU_RS10500 or UIU_RS08995 or UIU_RS05110

19. alcohol dehydrogenase (ethanol) (ALCD2x), EC 1.1.1.1, 1.1.1.71
   Ethanol + Nicotinamide adenine dinucleotide <=> Acetaldehyde + proton + Nicotinamide adenine dinucleotide - reduced  (cytosol)
   Genes: UIU_RS06695 or UIU_RS10380

20. 6-phospho-beta-glucosidase (BGLA1), EC 3.2.1.86
   6-Phospho-beta-D-glucosyl-(1,4)-D-glucose + Water => D-Glucose 6-phosphate + D-glucose  (cytosol)
   Genes: UIU_RS09265 or UIU_RS10245 or UIU_RS08435 or UIU_RS16215 or UIU_RS14015 or UIU_RS18295 or UIU_RS16210 or UIU_RS16115

21. aldose 1-epimerase (glucose), reversible (GALM1r), EC 5.1.3.3
   beta D-glucose <=> D-glucose  (cytosol)
   Genes: UIU_RS07590 or UIU_RS06965

22. Hexokinase (D-Glucose:ATP) (HEX1), EC 2.7.1.1, 2.7.1.2
   ATP + D-glucose => ADP + D-Glucose 6-phosphate + proton  (cytosol)
   Genes: UIU_RS14905

23. Enolase (ENO), EC 4.2.1.11
   D-Glycerate 2-phosphate <=> Water + Phosphoenolpyruvate  (cytosol)
   Genes: 1158637.3.1659_3.peg

24. Pyruvate Kinase (PYK), EC 2.7.1.40
   ADP + proton + Phosphoenolpyruvate => ATP + Pyruvate  (cytosol)
   Genes: 1158637.3.799_36.peg

25. L-Lactate Dehydrogenase (LDH_L), EC 1.1.1.27
   L-lactate + Nicotinamide adenine dinucleotide <=> proton + Nicotinamide adenine dinucleotide - reduced + Pyruvate  (cytosol)
   Genes: UIU_RS05465 or UIU_RS16425

26. Pyruvate,phosphate dikinase. (PPDK), EC 2.7.9.1
   ATP + hydrogenphosphate + Pyruvate => AMP + proton + Phosphoenolpyruvate + Diphosphate  (cytosol)
   Genes: UIU_RS07300

27. fructose-1-phosphate kinase (FRUK), EC 2.7.1.56
   ATP + D-Fructose 1-phosphate => ADP + D-Fructose 1,6-bisphosphate + proton  (cytosol)
   Genes: (UIU_RS05730 or UIU_RS05885) and (UIU_RS05730 or UIU_RS11195 or UIU_RS05220)

28. ATPD-glucose 6-phosphotransferase (HEXb), EC 2.7.1.1
   ATP + beta D-glucose => ADP + beta-D-glucose 6-phosphate + proton  (cytosol)
   Genes: UIU_RS14905

29. Phosphofructokinase (PFK_2), EC 2.7.1.11
   ATP + D-Tagatose 6-phosphate => ADP + proton + D-Tagatose 1,6-biphosphate  (cytosol)
   Genes: ((UIU_RS05220 or UIU_RS11195 or UIU_RS05730) and (UIU_RS05730 or UIU_RS05885)) or UIU_RS07400

30. Phosphoglycerate Mutase (PGM), EC 5.4.2.1, 5.4.2.11, 5.4.2.12
   D-Glycerate 2-phosphate <=> 3-Phospho-D-glycerate  (cytosol)
   Genes: 1158637.3.2609_33.peg